Ec_iAF1260 (abdoudesouki/ccFBApy): Pentose phosphate pathway
Organism: Escherichia coli str. K-12 substr. MG1655
10 reactions and 13 genes.
The model file names no subsystems; reactions are grouped by the subsystem or pathway that their identifiers have in BiGG, VMH, KEGG or MetaCyc, so a group may be only a fragment of its pathway.

1. glucose 6 phosphate dehydrogenase, EC 1.1.1.363, 1.1.1.49
   Nicotinamide adenine dinucleotide phosphate + D Glucose 6 phosphate <-> H + Nicotinamide adenine dinucleotide phosphate reduced + 6 phospho D glucono 1 5 lactone  (cytosol)
   Genes: zwf [b1852]

2. 6 phosphogluconolactonase, EC 3.1.1.31
   H2O + 6 phospho D glucono 1 5 lactone -> H + 6 Phospho D gluconate  (cytosol)
   Genes: pgl [b0767]

3. 6 phosphogluconate dehydratase, EC 4.2.1.12
   6 Phospho D gluconate -> H2O + 2 Dehydro 3 deoxy D gluconate 6 phosphate  (cytosol)
   Genes: edd [b1851]

4. 2 dehydro 3 deoxy phosphogluconate aldolase, EC 4.1.2.14, 4.1.2.55
   2 Dehydro 3 deoxy D gluconate 6 phosphate -> Pyruvate + Glyceraldehyde 3 phosphate  (cytosol)
   Genes: eda [b1850]

5. transaldolase, EC 2.2.1.2
   Glyceraldehyde 3 phosphate + Sedoheptulose 7 phosphate <-> D Fructose 6 phosphate + D Erythrose 4 phosphate  (cytosol)
   Genes: talA [b2464] or talB [b0008]

6. transketolase, EC 2.2.1.1
   D Erythrose 4 phosphate + D Xylulose 5 phosphate <-> D Fructose 6 phosphate + Glyceraldehyde 3 phosphate  (cytosol)
   Genes: tktA [b2935] or tktB [b2465]

7. transketolase, EC 2.2.1.1
   alpha D Ribose 5 phosphate + D Xylulose 5 phosphate <-> Glyceraldehyde 3 phosphate + Sedoheptulose 7 phosphate  (cytosol)
   Genes: tktA [b2935] or tktB [b2465]

8. phosphogluconate dehydrogenase, EC 1.1.1.351, 1.1.1.44
   Nicotinamide adenine dinucleotide phosphate + 6 Phospho D gluconate -> Nicotinamide adenine dinucleotide phosphate reduced + CO2 + D Ribulose 5 phosphate  (cytosol)
   Genes: gnd [b2029]

9. ribulose 5 phosphate 3 epimerase, EC 5.1.3.1
   D Ribulose 5 phosphate <-> D Xylulose 5 phosphate  (cytosol)
   Genes: rpe [b3386] or sgcE [b4301]

10. ribose 5 phosphate isomerase, EC 5.3.1.6
   alpha D Ribose 5 phosphate <-> D Ribulose 5 phosphate  (cytosol)
   Genes: rpiA [b2914] or rpiB [b4090]